blankName (QuantitativeBiology/ai-hackathon-humangem): Propanoate metabolism
Organism: Homo sapiens
25 reactions and 43 genes.

1. Propanoate:CoA ligase (AMP-forming), EC 6.2.1.17, 6.2.1.1, 3.1.2.2
   ATP + CoA + propanoate → AMP + PPi + propanoyl-CoA  (cytosol)
   Genes: ACSS3 or ACSS2 or ACSS1
   Evidence: PMID 11013297, 11013297, 10843999, 11150295, 1924964, 2009071, 7341659
   Rhea 20374, 20373; KEGG R00925; MetaNetX MNXR106753, MNXR95222

2. Propionyladenylate:CoA propionyltransferase, EC 6.2.1.17, 6.2.1.1
   AMP + H+ + propanoyl-CoA ⇌ CoA + propinol adenylate  (cytosol)
   Genes: ACSS3 or ACSS2 or ACSS1
   Evidence: PMID 10843999, 1924964, 2009071, 2884217, 7341659
   KEGG R00926; MetaNetX MNXR105315, MNXR106754

3. propanoyl-CoA:oxaloacetate C-propanoyltransferase (thioester-hydrolysing, 1-carboxyethyl-forming)
   H2O + OAA + propanoyl-CoA → 2-methylcitrate + CoA + H+  (cytosol)
   Rhea 57493, 57492; KEGG R00931; MetaNetX MNXR101417

4. Propanoate:CoA ligase (AMP-forming), EC 6.2.1.17
   ATP + CoA + propanoate → AMP + PPi + propanoyl-CoA  (mitochondria)
   Genes: ACSS3 or ACSS2 or ACSS1
   Evidence: PMID 10843999, 11150295, 1924964, 2009071, 7341659
   Rhea 20376, 20373; KEGG R00925; MetaNetX MNXR106753, MNXR95222

5. MAR03212, EC 1.3.99.3, 1.3.8.7
   FAD + propanoyl-CoA → acrylyl-CoA + FADH2  (mitochondria)
   Genes: ACADM or ACADS or ACAD8 or ACAD9 or ACADSB or ACAD11
   Evidence: PMID 10502673, 3597357, 4062874
   KEGG R00924; MetaNetX MNXR103101

6. Formation of 2-Methyl-3-Oxo-Valeryl Coa, EC 2.3.1.9
   2 propanoyl-CoA ⇌ CoA + 2-Methyl-3-Oxo-Valeryl Coenzyme A  (mitochondria)
   Genes: ACAT1

7. Formation of 2-Methyl-3-Oxo-Valerate
   H2O + 2-Methyl-3-Oxo-Valeryl Coenzyme A → CoA + H+ + 2-Methyl-3-Oxo-Valerate  (mitochondria)

8. malonyl-CoA carboxy-lyase (acetyl-CoA-forming), EC 4.1.1.9
   H+ + malonyl-CoA → acetyl-CoA + CO2  (cytosol)
   Genes: MLYCD
   Evidence: PMID 101148, 10455107, 15003260, 4180063, 4731972, 5578610, 9869665
   Rhea 18782, 18781; KEGG R00233; MetaNetX MNXR101412

9. malonyl-CoA carboxy-lyase (acetyl-CoA-forming), EC 4.1.1.9
   H+ + malonyl-CoA → acetyl-CoA + CO2  (mitochondria)
   Genes: MLYCD
   Evidence: PMID 101148, 10455107, 15003260, 4180063, 4731972, 5578610, 9869665
   Rhea 18782, 18781; KEGG R00233; MetaNetX MNXR101412

10. malonyl-CoA carboxy-lyase (acetyl-CoA-forming), EC 4.1.1.9
   H+ + malonyl-CoA → acetyl-CoA + CO2  (peroxisome)
   Genes: MLYCD
   Evidence: PMID 101148, 10455107, 15003260, 4180063, 4731972, 5578610, 9869665
   Rhea 18782, 18781; KEGG R00233; MetaNetX MNXR101412

11. ATP:propanoate adenylyltransferase, EC 6.2.1.1, 6.2.1.17
   ATP + H+ + propanoate → PPi + propinol adenylate  (cytosol)
   Genes: ACSS3 or ACSS2 or ACSS1
   Evidence: PMID 10843999, 1924964, 2009071, 2884217, 7341659
   KEGG R01354; MetaNetX MNXR105322, MNXR106947

12. ATP:propanoate adenylyltransferase, EC 6.2.1.1, 6.2.1.17
   ATP + H+ + propanoate → PPi + propinol adenylate  (mitochondria)
   Genes: ACSS3 or ACSS2 or ACSS1
   Evidence: PMID 10843999, 1924964, 2009071, 2884217, 7341659
   KEGG R01354; MetaNetX MNXR105322, MNXR106947

13. Acetoacetate carboxy-lyase (acetone-forming), EC 4.1.1.4
   acetoacetate + H+ → acetone + CO2  (mitochondria)
   Evidence: PMID 4076528, 4624981, 963888
   Rhea 19730, 19729; KEGG R01366; MetaNetX MNXR95442

14. MAR04741, EC 3.1.2.4
   3-hydroxypropionyl-CoA + H2O → CoA + H+ + hydracrylate  (mitochondria)
   Genes: HIBCH
   Evidence: PMID 10989434, 8188708, 8824301
   KEGG R03158; MetaNetX MNXR94900

15. 3-hydroxypropanoate:NAD+ oxidoreductase, EC 1.1.1.59
   hydracrylate + NAD+ → 3-oxopropanoate + H+ + NADH  (mitochondria)
   Genes: DHCR24
   Evidence: PMID 13672942
   Rhea 13357; KEGG R01608; MetaNetX MNXR94902

16. 3-Oxopropanoate:NAD+ oxidoreductase (decarboxylating, CoA-acetylating), EC 1.2.1.18, 1.2.1.27
   3-oxopropanoate + CoA + NAD+ → acetyl-CoA + CO2 + NADH  (mitochondria)
   Genes: ALDH6A1
   Evidence: PMID 10989432, 1527093, 2768248, 4285894
   Rhea 22993, 22992; KEGG R00705; MetaNetX MNXR101665

17. 3-oxopropionyl-CoA:NAD+ oxidoreductase
   2 H+ + malonyl-CoA + NADPH ⇌ H2O + NADP+ + 3-oxopropionyl-CoA  (mitochondria)
   KEGG R00744; MetaNetX MNXR102146

18. 3-hydroxypropionyl-CoA:NADP+ oxidoreductase, EC 1.1.1.-
   3-hydroxypropionyl-CoA + NADP+ ⇌ H+ + NADPH + 3-oxopropionyl-CoA  (mitochondria)
   Genes: HSD17B14 or HSD3B7 or DHRS2 or HTATIP2 or RDH10 or MDH1B or RDH12 or CBR4 or CTBP1 or RDH13 or BDH2 or HSD11B1L or SDR9C7 or SDR16C5 or HSD11B2 or SDR42E2 or SDR42E1 or WWOX or AKR1C1 or ADH5 or AKR1B10 or HSD17B11 or AKR1C4 or HSD17B8 or AKR1B15 or RDH14
   KEGG R04919; MetaNetX MNXR100685

19. 3-Hydroxypropionate Dehydrogenase, EC 1.1.1.59
   NAD+ + hydracrylate ⇌ H+ + NADH + 3-oxopropanoate  (cytosol)
   Evidence: PMID 4507604
   MetaNetX MNXR94902

20. Acetate Coenzyme A Ligase (ADP-Forming), EC 6.2.1.13
   ATP + CoA + propanoate → ADP + Pi + propanoyl-CoA  (cytosol)
   Genes: ACSS2
   Evidence: PMID 10843999
   Rhea 29844, 29843; MetaNetX MNXR95221

21. 2-Methylisocitrate Dehydratase, EC 4.2.1.99
   H2O + (Z)-But-2-Ene-1,2,3-Tricarboxylate ⇌ (2S,3R)-3-Hydroxybutane-1,2,3-Tricarboxylate  (cytosol)
   Evidence: PMID 7675781, 856801
   MetaNetX MNXR101580

22. Formation of 2-Methyl-3-Hydroxy-Valerate
   H+ + NADH + 2-Methyl-3-Oxo-Valerate ⇌ NAD+ + 2-Methyl-3-Hydroxy-Valerate  (cytosol)

23. MAR03800, EC 1.2.4.4
   2-oxobutyrate + H+ + thiamin-PP → CO2 + 2-(1-hydroxypropyl)thiamine diphosphate  (mitochondria)
   Genes: BCKDHA and BCKDHB
   Evidence: PMID 2649080, 283398, 3718468, 9381974
   KEGG R10996; MetaNetX MNXR114300

24. MAR20177, EC 1.2.4.4
   lipoamide + 2-(1-hydroxypropyl)thiamine diphosphate → thiamin-PP + S-propanoyldihydrolipoamide  (mitochondria)
   Genes: BCKDHA and BCKDHB and DBT
   Evidence: PMID 29752936
   KEGG R10997; MetaNetX MNXR114301

25. MAR20178, EC 1.2.4.4
   CoA + S-propanoyldihydrolipoamide → dihydrolipoamide + propanoyl-CoA  (mitochondria)
   Genes: DBT
   Evidence: PMID 3718468
   KEGG R10998; MetaNetX MNXR114302